BC03_78 (blhansen/GEM_method_review): Transport, Mitochondrial
Organism: an organism or community that the file does not name
37 reactions and 19 genes.
The model file names no subsystems; reactions are grouped by the subsystem or pathway that their identifiers have in BiGG, VMH, KEGG or MetaCyc, so a group may be only a fragment of its pathway.

- 4alpha-methylzymosterol + S-adenosyl-L-homocysteine + H+ <-> S-adenosyl-L-methionine + zymosterol in the endoplasmic reticulum. Biosynthesis of steroids Enzyme catalyzed, no gene assigned.
- 10-formyltetrahydrofolate(2-) [cytoplasm] <-> 10-formyltetrahydrofolate(2-) [mitochondrion]. 10-Formyltetrahydrofolate mitochondrial transport via diffusion, no gene assigned.
- 3-methyl-2-oxobutanoate [cytoplasm] + H+ [cytoplasm] -> 3-methyl-2-oxobutanoate [mitochondrion] + H+ [mitochondrion]. 3-methyl-2-oxobutanoate mitochondrial transport via proton symport, no gene assigned.
- acetate [cytoplasm] + H+ [cytoplasm] <-> acetate [mitochondrion] + H+ [mitochondrion]. acetate mitochondrial transport via proton symport, no gene assigned.
- S-adenosyl-L-homocysteine [mitochondrion] + S-adenosyl-L-methionine [cytoplasm] <-> S-adenosyl-L-homocysteine [cytoplasm] + S-adenosyl-L-methionine [mitochondrion]. S-Adenosyl-L-methionine reversible transport, mitochondrial, encoded by HGNC:20661.
- CDP-diacylglycerol(2-) [cytoplasm] <-> CDP-diacylglycerol(2-) [mitochondrion]. intracellular transport, no gene assigned.
- choline [cytoplasm] <-> choline [mitochondrion]. choline transport via diffusion (cytosol to mitochondria), no gene assigned.
- CO2 [cytoplasm] <-> CO2 [mitochondrion]. CO2 transport (diffusion), mitochondrial, no gene assigned.
- (R)-carnitine [mitochondrion] -> (R)-carnitine [cytoplasm]. L-carnitine transport out of mitochondria via diffusion, encoded by HGNC:1421.
- cytidine [cytoplasm] <-> cytidine [mitochondrion]. cytidine facilated transport in mitochondria, encoded by HGNC:11003.
- 2'-deoxyguanosine [cytoplasm] <-> 2'-deoxyguanosine [mitochondrion]. deoyguanosine transport in mitochondria, no gene assigned.
- glycine [cytoplasm] <-> glycine [mitochondrion]. glycine passive transport to mitochondria, no gene assigned.
- hydrogen peroxide [cytoplasm] -> hydrogen peroxide [mitochondrion]. hydrogen peroxide mitochondrial transport, no gene assigned.
- H2O [cytoplasm] <-> H2O [mitochondrion]. H2O transport, mitochondrial, encoded by HGNC:642.
- H+ [mitochondrial intermembrane space] -> H+ [mitochondrion]. Uncoupling protein, encoded by HGNC:10984 or HGNC:12517 or HGNC:12518 or HGNC:12519 or HGNC:21065.
- (S)-lactate [cytoplasm] -> (S)-lactate [mitochondrion]. L-lactate transport via diffusion (cytosol to mitochondria), encoded by HGNC:643.
- dioxygen [cytoplasm] <-> dioxygen [mitochondrion]. O2 transport (diffusion), no gene assigned.
- H+ [cytoplasm] + ornithine [mitochondrion] -> H+ [mitochondrion] + ornithine [cytoplasm]. ornithine mitochondrial transport via proton antiport, encoded by HGNC:10985 or HGNC:22921.
- L-citrulline [cytoplasm] + ornithine [mitochondrion] <-> L-citrulline [mitochondrion] + ornithine [cytoplasm]. Mitochondrial Carrier (MC) TCDB:2.A.29.19.1, encoded by HGNC:22921.
- L-citrulline [mitochondrion] <-> L-citrulline [cytoplasm]. citrulline mitochondrial transport via proton antiport, encoded by HGNC:22921 or HGNC:10985.
- phosphatidylethanolamine [cytoplasm] <-> phosphatidylethanolamine [mitochondrion]. phosphatidylethanolamine scramblase, no gene assigned.
- L-proline [cytoplasm] <-> L-proline [mitochondrion]. L-proline transport, mitochondrial, no gene assigned.
- L-glutamate(1-) [mitochondrion] + L-proline [cytoplasm] <-> L-glutamate(1-) [cytoplasm] + L-proline [mitochondrion]. Facilitated diffusion, no gene assigned.
- L-glutamate(1-) [cytoplasm] + H+ [cytoplasm] -> L-glutamate(1-) [mitochondrion] + H+ [mitochondrion]. L-glutamate reversible transport via proton symport, mitochondrial, encoded by HGNC:10982 or HGNC:10983 or HGNC:10988 or HGNC:19954.
- (6S)-5,6,7,8-tetrahydrofolate(2-) [cytoplasm] <-> (6S)-5,6,7,8-tetrahydrofolate(2-) [mitochondrion]. 5,6,7,8-Tetrahydrofolate transport, diffusion, mitochondrial, no gene assigned.
- citrate(3-) [cytoplasm] + succinate(2-) [mitochondrion] <-> citrate(3-) [mitochondrion] + succinate(2-) [cytoplasm]. Mitochondrial Carrier (MC) TCDB:2.A.29.7.2, encoded by HGNC:10979.
- citrate(3-) [cytoplasm] + (S)-malate(2-) [mitochondrion] <-> citrate(3-) [mitochondrion] + (S)-malate(2-) [cytoplasm]. citrate transport, mitochondrial, encoded by HGNC:10979.
- (S)-malate(2-) [cytoplasm] + phosphate [mitochondrion] <-> (S)-malate(2-) [mitochondrion] + phosphate [cytoplasm]. malate transport, mitochondrial, encoded by HGNC:10980.
- 2-oxoglutarate(2-) [cytoplasm] + succinate(2-) [mitochondrion] <-> 2-oxoglutarate(2-) [mitochondrion] + succinate(2-) [cytoplasm]. Mitochondrial Carrier (MC) TCDB:2.A.29.2.2, no gene assigned.
- 2-oxoglutarate(2-) [mitochondrion] + glutathionate(1-) [cytoplasm] <-> 2-oxoglutarate(2-) [cytoplasm] + glutathionate(1-) [mitochondrion]. Mitochondrial Carrier (MC) TCDB:2.A.29.2.1, encoded by HGNC:10981.
- 2-oxoglutarate(2-) [cytoplasm] + phosphate [mitochondrion] -> 2-oxoglutarate(2-) [mitochondrion] + phosphate [cytoplasm]. Mitochondrial Carrier (MC) TCDB:2.A.29.2.7, encoded by HGNC:10980.
- thymine [cytoplasm] -> thymine [mitochondrion]. Postulated transport reaction, no gene assigned.
- hydrogencarbonate [cytoplasm] <-> hydrogencarbonate [mitochondrion]. Free diffusion, no gene assigned.
- dGMP(2-) [mitochondrion] -> dGMP(2-) [cytoplasm]. Facilitated diffusion, no gene assigned.
- 5,6-dihydrothymine [mitochondrion] -> 5,6-dihydrothymine [cytoplasm]. Facilitated diffusion, no gene assigned.
- (R)-3-aminoisobutyric acid [cytoplasm] <-> (R)-3-aminoisobutyric acid [mitochondrion]. transport of 3aib_D into mitochondria, no gene assigned.
- diphosphate(3-) [cytoplasm] <-> diphosphate(3-) [mitochondrion]. diphopshate transporter, mitochondrial, no gene assigned.